One subsystem of BL7 (wtscott31/megasphaera-mjr8396c-gem), a genome-scale metabolic model of an organism or community that the file does not name: 19 reactions and 2 genes.

reaction | equation | compartment | EC | gene rule | PMID
Succinyl-CoA:acetyl-CoA C-acyltransferase | CoA + 3-Oxoadipyl-CoA => Acetyl-CoA + Succinyl-CoA | cytosol | 2.3.1.16, 2.3.1.9 | APHX01000022_1_45 or APHX01000022_1_46 | -
acetyl-CoA:propanoyl-CoA 2-C-acetyltransferase | Acetyl-CoA + Propionyl-CoA <=> CoA + 2-Methylacetoacetyl-CoA | cytosol | 2.3.1.16, 2.3.1.9 | APHX01000022_1_45 or APHX01000022_1_46 | -
butanoyl-CoA:acetyl-CoA C-butanoyltransferase | Acetyl-CoA + Butyryl-CoA <=> CoA + 3-Oxohexanoyl-CoA | cytosol | 2.3.1.16, 2.3.1.9 | APHX01000022_1_45 or APHX01000022_1_46 | -
Octanoyl-CoA:acetyl-CoA C-acyltransferase | Acetyl-CoA + Octanoyl-CoA <=> CoA + 3-Oxodecanoyl-CoA | cytosol | 2.3.1.16, 2.3.1.9 | APHX01000022_1_45 or APHX01000022_1_46 | -
myristoyl-CoA:acetylCoA C-myristoyltransferase | Acetyl-CoA + Myristoyl-CoA <=> CoA + 3-Oxopalmitoyl-CoA | cytosol | 2.3.1.16, 2.3.1.9 | APHX01000022_1_45 or APHX01000022_1_46 | -
Decanoyl-CoA:acetyl-CoA C-acyltransferase | Acetyl-CoA + Decanoyl-CoA <=> CoA + 3-Oxododecanoyl-CoA | cytosol | 2.3.1.16, 2.3.1.9 | APHX01000022_1_45 or APHX01000022_1_46 | -
Hexanoyl-CoA:acetyl-CoA C-acyltransferase | Acetyl-CoA + Hexanoyl-CoA <=> CoA + 3-Oxooctanoyl-CoA | cytosol | 2.3.1.16, 2.3.1.9 | APHX01000022_1_45 or APHX01000022_1_46 | -
rxn03796 | CoA + Benzoyl acetyl-CoA <=> H+ + Acetyl-CoA + Benzoyl-CoA | cytosol | 2.3.1.16, 2.3.1.9 | APHX01000022_1_45 or APHX01000022_1_46 | -
Acyl-CoA:acetyl-CoA C-acyltransferase | Acetyl-CoA + Acyl-CoA <=> CoA + 3-Oxoacyl-CoA | cytosol | 2.3.1.16, 2.3.1.9 | APHX01000022_1_45 or APHX01000022_1_46 | -
Lauroyl-CoA:acetyl-CoA C-acyltransferase | Acetyl-CoA + Lauroyl-CoA <=> CoA + 3-Oxotetradecanoyl-CoA | cytosol | 2.3.1.16, 2.3.1.9 | APHX01000022_1_45 or APHX01000022_1_46 | -
rxn07681 | Acetyl-CoA + OPC6-CoA <=> CoA + 3-Oxo-OPC8-CoA | cytosol | 2.3.1.16, 2.3.1.9 | APHX01000022_1_45 or APHX01000022_1_46 | -
rxn07685 | Acetyl-CoA + OPC4-CoA <=> CoA + 3-Oxo-OPC6-CoA | cytosol | 2.3.1.16, 2.3.1.9 | APHX01000022_1_45 or APHX01000022_1_46 | -
rxn07689 | Acetyl-CoA + (+)-7-Isojasmonic acid CoA <=> CoA + 3-Oxo-OPC4-CoA | cytosol | 2.3.1.16, 2.3.1.9 | APHX01000022_1_45 or APHX01000022_1_46 | -
rxn07727 | Acetyl-CoA + (4Z,7Z,10Z,13Z,16Z,19Z)-Docosahexaenoyl-CoA <=> CoA + (6Z,9Z,12Z,15Z,18Z,21Z)-3-Oxotetracosahexa-6,9,12,15,18,21-enoyl-CoA | cytosol | 2.3.1.16, 2.3.1.9 | APHX01000022_1_45 or APHX01000022_1_46 | -
rxn07743 | Acetyl-CoA + (4Z,7Z,10Z,13Z,16Z)-Docosapentaenoyl-CoA <=> CoA + (6Z,9Z,12Z,15Z,18Z)-3-Oxotetracosapenta-6,9,12,15,18-enoyl-CoA | cytosol | 2.3.1.16, 2.3.1.9 | APHX01000022_1_45 or APHX01000022_1_46 | -
7-methyl-3-oxo-6-octenoyl-CoA:acetyl-CoA C-acyltransferase | CoA + 7-Methyl-3-oxo-6-octenoyl-CoA <=> Acetyl-CoA + 5-Methylhex-4-enoyl-CoA | cytosol | 2.3.1.16, 2.3.1.9 | APHX01000022_1_45 or APHX01000022_1_46 | -
3-methylcrotonyl-CoA:acetyl-CoA C-acyltransferase | CoA + 5-Methyl-3-oxo-4-hexenoyl-CoA <=> H+ + Acetyl-CoA + Dimethylacryloyl-CoA | cytosol | 2.3.1.16, 2.3.1.9 | APHX01000022_1_45 or APHX01000022_1_46 | -
acetyl-CoA C-acyltransferase, putative / 3-ketoacyl-CoA thiolase, putative | CoA + 3alpha,7alpha-Dihydroxy-5beta-24-oxocholestanoyl-CoA => Propionyl-CoA + Chenodeoxyglycocholoyl-CoA | cytosol | 2.3.1.16, 2.3.1.9 | APHX01000022_1_45 or APHX01000022_1_46 | -
3-ketoacyl-CoA thiolase | CoA + 3-Oxostearoyl-CoA => H+ + Acetyl-CoA + Palmitoyl-CoA | cytosol | 2.3.1.16, 2.3.1.9 | APHX01000022_1_45 or APHX01000022_1_46 | -

Subsystem: 4-ethylphenol degradation (anaerobic)